# Carotenoid biosynthesis - Paenibacillus sp. FSL P4-0081
KEGG pathway paen00906
Organism: Paenibacillus sp. FSL P4-0081 (Prokaryotes > Bacteria > Bacilli > Paenibacillus)
Projected from a reference pathway through KEGG orthologs, so not all of it need apply to this organism.
Class: Metabolism > Metabolism of terpenoids and polyketides

Staphyloxanthin biosynthesis, bacteria, farnesyl-PP => staphyloxanthin (module M01038, partly present)
(1) trans,trans-Farnesyl diphosphate => Presqualene diphosphate. 2 trans,trans-Farnesyl diphosphate <=> Diphosphate + Presqualene diphosphate (R00702, EC 2.5.1.96). Catalysed by 4,4'-diapophytoene synthase: P40081_35225.
(2) Presqualene diphosphate => 4,4'-Diapophytoene. Presqualene diphosphate <=> 4,4'-Diapophytoene + Diphosphate (R09793, EC 2.5.1.96). Catalysed by 4,4'-diapophytoene synthase: P40081_35225.
(3) 4,4'-Diapophytoene => 4,4'-Diaponeurosporene. 4,4'-Diapophytoene + 3 FAD <=> 4,4'-Diaponeurosporene + 3 FADH2 (R07653, EC 1.3.8.2). Catalysed by 4,4'-diapophytoene desaturase: P40081_35235.
(4) 4,4'-Diaponeurosporene => 4,4'-Diaponeurosporen-4-al. 4,4'-Diaponeurosporene + 2 Reduced acceptor + 2 Oxygen <=> 4,4'-Diaponeurosporen-4-al + 2 Acceptor + 3 H2O (R09727, EC 1.14.99.44). Catalysed by diapolycopene oxygenase: P40081_35205.
(5) 4,4'-Diaponeurosporen-4-al => 4,4'-Diaponeurosporenic acid. 4,4'-Diaponeurosporen-4-al + Reduced acceptor + Oxygen <=> 4,4'-Diaponeurosporenic acid + Acceptor + H2O (R09728, EC 1.2.99.-). Catalysed by diapolycopene oxygenase: P40081_35205.
(6) 4,4'-Diaponeurosporenic acid => Glucosyl-4,4'-diaponeurosporenoate. Reaction R07655. No gene is listed for this step.
(7) Glucosyl-4,4'-diaponeurosporenoate => Staphyloxanthin. Reaction R07656. No gene is listed for this step.

Further reactions
15-cis-Phytoene => all-trans-Phytofluene. 15-cis-Phytoene + Acceptor <=> all-trans-Phytofluene + Reduced acceptor (R09692, EC 1.3.99.28, 1.3.99.29, 1.3.99.31). Catalysed by phytoene desaturase: P40081_35230.
all-trans-Phytofluene => all-trans-zeta-Carotene. all-trans-Phytofluene + Acceptor <=> all-trans-zeta-Carotene + Reduced acceptor (R04787, EC 1.3.99.28, 1.3.99.29, 1.3.99.31). Catalysed by phytoene desaturase: P40081_35230.
all-trans-zeta-Carotene => all-trans-Neurosporene. all-trans-zeta-Carotene + Reduced acceptor + Oxygen <=> all-trans-Neurosporene + 2 H2O + Acceptor (R04798, EC 1.3.99.26, 1.3.99.28, 1.3.99.31). Catalysed by phytoene desaturase: P40081_35230.
all-trans-Neurosporene => Lycopene. all-trans-Neurosporene + Reduced acceptor + Oxygen <=> Lycopene + Acceptor + 2 H2O (R04800, EC 1.3.99.26, 1.3.99.31). Catalysed by phytoene desaturase: P40081_35230.
4,4'-Diaponeurosporene => 4,4'-Diaponeurosporenic acid. 4,4'-Diaponeurosporene + 3 Reduced acceptor + 3 Oxygen <=> 4,4'-Diaponeurosporenic acid + 3 Acceptor + 4 H2O (R07654). Catalysed by diapolycopene oxygenase: P40081_35205.
4,4'-Diaponeurosporene => 4,4'-Diapolycopene. 4,4'-Diaponeurosporene + FAD <=> 4,4'-Diapolycopene + FADH2 (R09746, EC 1.3.8.2). Catalysed by 4,4'-diapophytoene desaturase: P40081_35235.
4,4'-Diapolycopene => 4,4'-Diapolycopenedial. 4,4'-Diapolycopene + 4 Reduced acceptor + 4 Oxygen <=> 4,4'-Diapolycopenedial + 4 Acceptor + 6 H2O (R09671, EC 1.14.99.44). Catalysed by diapolycopene oxygenase: P40081_35205.
